Cardiolipin Biosynthesis CL(18:2(9Z,12Z)/22:5(7Z,10Z,13Z,16Z,19Z)/18:0/22:5(7Z,10Z,13Z,16Z,19Z)) (SMP0218715)

Organism: Homo sapiens
Category: Metabolic

Description
Cardiolipin (CL) is an important component of the inner mitochondrial membrane where it constitutes about 20% of the total lipid composition. It is essential for the optimal function of numerous enzymes that are involved in mitochondrial energy metabolism (Wikipedia). Cardiolipin biosynthesis occurs mainly in the mitochondria, but there also exists an alternative synthesis route for CDP-diacylglycerol that takes place in the endoplasmic reticulum. This second route may supplement this pathway. All membrane-localized enzymes are coloured dark green in the image. First, dihydroxyacetone phosphate (or glycerone phosphate) from glycolysis is used by the cytosolic enzyme glycerol-3-phosphate dehydrogenase [NAD(+)] to synthesize sn-glycerol 3-phosphate. Second, the mitochondrial outer membrane enzyme glycerol-3-phosphate acyltransferase esterifies an acyl-group to the sn-1 position of sn-glycerol 3-phosphate to form 1-acyl-sn-glycerol 3-phosphate (lysophosphatidic acid or LPA). Third, the enzyme 1-acyl-sn-glycerol-3-phosphate acyltransferase converts LPA into phosphatidic acid (PA or 1,2-diacyl-sn-glycerol 3-phosphate) by esterifying an acyl-group to the sn-2 position of the glycerol backbone. PA is then transferred to the inner mitochondrial membrane to continue cardiolipin synthesis. Fourth, magnesium-dependent phosphatidate cytidylyltransferase catalyzes the conversion of PA into CDP-diacylglycerol. Fifth, CDP-diacylglycerol--glycerol-3-phosphate 3-phosphatidyltransferase synthesizes phosphatidylglycerophosphate (PGP). Sixth, phosphatidylglycerophosphatase and protein-tyrosine phosphatase dephosphorylates PGP to form phosphatidylglycerol (PG). Last, cardiolipin synthase catalyzes the synthesis of cardiolipin by transferring a phosphatidyl group from a second CDP-diacylglycerol to PG. It requires a divalent metal cation cofactor.

References
PMID 16678169, PMID 21173190, PMID 22409430, PMID 16460752, PMID 24549054, PMID 7772607, PMID 14702039, PMID 17974005